# Benzoate degradation - Enterococcus faecium DO
KEGG pathway efu00362
Organism: Enterococcus faecium DO (Prokaryotes > Bacteria > Bacilli > Enterococcus)
The steps and any description are KEGG's general ones. This genome's genes are matched to them by orthology.
Class: Metabolism > Xenobiotics biodegradation and metabolism

[Reactions]
* Catechol => 2-Hydroxymuconate semialdehyde. Catechol + Oxygen <=> 2-Hydroxymuconate semialdehyde (R00816, EC 1.13.11.2). Catalysed by catechol 2,3-dioxygenase: HMPREF0351_12318.
* 2-Hydroxymuconate <=> gamma-Oxalocrotonate (R03966, EC 5.3.2.6). Catalysed by 4-oxalocrotonate tautomerase: HMPREF0351_10991.
* 2-Carboxy-2,5-dihydro-5-oxofuran-2-acetate <=> 2-Oxo-2,3-dihydrofuran-5-acetate. 2-Carboxy-2,5-dihydro-5-oxofuran-2-acetate <=> 2-Oxo-2,3-dihydrofuran-5-acetate + CO2 (R03470, EC 4.1.1.44). Catalysed by 4-carboxymuconolactone decarboxylase: pcaC (HMPREF0351_11727).
* 3-Sulfocatechol => 2-Hydroxymuconate. 3-Sulfocatechol + Oxygen + H2O <=> 2-Hydroxymuconate + Sulfite (R07795, EC 1.13.11.2). Catalysed by catechol 2,3-dioxygenase: HMPREF0351_12318.
